pair9_20-370REF (csiro/PLUM): Inositol phosphate metabolism
Organism: Pseudomonas aeruginosa PAO1
5 reactions.
The model file names no subsystems; reactions are grouped by the subsystem or pathway that their identifiers have in BiGG, VMH, KEGG or MetaCyc, so a group may be only a fragment of its pathway.

1. Phosphatidylinositol 3-kinase (16:0/16:1(9Z))
   Phosphatidylinositol(16:0/16:1(9Z)) + ATP -> 1-Phosphatidyl-1D-myo-inositol 3-phosphate(16:0/16:1(9Z)) + ADP + H+  (cytosol)

2. Phosphatidylinositol 4,5-bisphosphate phospholipase C (C18:2, C16:0)
   Phosphatidylinositol 4,5-bisphosphate (homo sapiens, C18:2, C16:0) + H2O -> Diacylglycerol (homo sapiens, C18:2, C16:0) + 1D myo Inositol 1 4 5 trisphosphate C6H9O15P3 + H+  (cytosol)

3. Phosphatidylinositol 3-phosphate 5-kinase, EC 2.7.1.150
   1-phosphatidyl-1D-myo-inositol 3-phosphate(3-) + ATP -> 1-phosphatidyl-1D-myo-inositol 3,5-bisphosphate(5-) + ADP + H+  (cytosol)

4. Phosphatidylinositol-4-phosphate 5-kinase (20:5(5Z,8Z,11Z,14Z,17Z)/16:0)
   1-Phosphatidyl-1D-myo-inositol 4-phosphate(20:5(5Z,8Z,11Z,14Z,17Z)/16:0) + ATP -> 1-Phosphatidyl-1D-myo-inositol 4,5-bisphosphate(20:5(5Z,8Z,11Z,14Z,17Z)/16:0) + ADP + H+  (cytosol)

5. Phosphatidylinositol phospholipase C (C18:2,C18:1)
   Phosphatidylinositol (homo sapiens, C18:2, C18:1) + H2O -> Diacylglycerol (homo sapiens, C18:2, C18:1) + 1D-myo-Inositol 1-phosphate + H+  (cytosol)